AGORA2 Actinomyces oris K20: Starch and sucrose metabolism
Organism: Actinomyces oris K20
12 reactions and 10 genes.

1. 1,4-beta-D-Glucan glucohydrolase (BGLA), EC 3.2.1.21
   cellobiose + H2O → 2 D-glucose  (cytosol)
   Genes: g.27961.CDS.1454
   MetaNetX MNXR6106

2. beta-glucosidase (methyl-alpha-D-glucoside) (MADGBG), EC 3.2.1.21
   H2O + alpha-Methyl-D-glucoside ⇌ D-glucose + methanol  (cytosol)
   Genes: g.27961.CDS.1454
   MetaNetX MNXR94312

3. beta-glucosidase (MBDGBG), EC 3.2.1.21
   H2O + beta-Methylglucoside ⇌ D-glucose + methanol  (cytosol)
   Genes: g.27961.CDS.1454
   MetaNetX MNXR94313

4. beta-fructofuranosidase (FFSD), EC 3.2.1.26
   H2O + Sucrose 6-phosphate → D-Fructose + D-Glucose 6-phosphate  (cytosol)
   Genes: g.27961.CDS.1533 or g.27961.CDS.1748
   MetaNetX MNXR82862

5. glycogen phosphorylase (GLCP)
   Glycogen + phosphate → D-Glucose 1-phosphate  (cytosol)
   Genes: g.27961.CDS.953
   MetaNetX MNXR93939

6. 3 phospho D glyceroyl phosphate alpha D glucose 1 phosphate 6 phosphotransferase (G16BPS)
   3-Phospho-D-glyceroyl phosphate + D-Glucose 1-phosphate ⇌ 3-Phospho-D-glycerate + Alpha-D-Glucose 1,6-bisphosphate  (cytosol)
   Genes: g.27961.CDS.1235
   MetaNetX MNXR33785

7. maltose trehalose isomerase (MTI), EC 5.4.99.16
   Trehalose ⇌ Maltose  (cytosol)
   Genes: g.27961.CDS.478
   MetaNetX MNXR3648

8. Amylomaltase (maltotriose) (AMALT1), EC 2.4.1.25
   Maltose + maltotriose → D-glucose + Maltotetraose  (cytosol)
   Genes: g.27961.CDS.165
   MetaNetX MNXR94163

9. Amylomaltase (maltotetraose) (AMALT2), EC 2.4.1.25
   Maltose + Maltotetraose → D-glucose + maltopentaose  (cytosol)
   Genes: g.27961.CDS.165
   MetaNetX MNXR94164

10. Amylomaltase (maltopentaose) (AMALT3), EC 2.4.1.25
   Maltose + maltopentaose → D-glucose + Maltohexaose  (cytosol)
   Genes: g.27961.CDS.165
   MetaNetX MNXR94165

11. Amylomaltase (maltohexaose) (AMALT4), EC 2.4.1.25
   Maltose + Maltohexaose → D-glucose + maltoheptaose  (cytosol)
   Genes: g.27961.CDS.165
   MetaNetX MNXR94166

12. Alpha-Glucosidase (MALT), EC 3.2.1.20
   H2O + Maltose → 2 D-glucose  (cytosol)
   Genes: (g.27961.CDS.2049 or g.27961.CDS.159) or g.27961.CDS.283
   KEGG R00028; MetaNetX MNXR101350

Genes: g.27961.CDS.165, g.27961.CDS.1454, g.27961.CDS.1533, g.27961.CDS.1748, g.27961.CDS.1235, g.27961.CDS.953, g.27961.CDS.2049, g.27961.CDS.159, g.27961.CDS.283, g.27961.CDS.478